1496.2021.PATRIC.KEGGprot.bhi (csbl/cdifficile_diet_interactions): Nitrogen metabolism
Organism: an organism or community that the file does not name
7 reactions and 17 genes.
The model file names no subsystems; reactions are grouped by the subsystem or pathway that their identifiers have in BiGG, VMH, KEGG or MetaCyc, so a group may be only a fragment of its pathway.
Gene identifiers with a prefix, such as cdf:CD630_21680, appear to be sequence matches in KEGG and can belong to other species.

reaction | equation | compartment | EC | gene rule | PMID
Hydroxylamine Reductase (Nadh) | Hydroxylamine + NADH + 2 H+ -> H2O + NAD + NH3 | cytosol | 1.7.1.10, 1.7.99.1 | cdf:CD630_21680 | -
Nitrile aminohydrolase | R-CN + 2 H2O <-> NH3 + Carboxylic acid | cytosol | 3.5.5.1, 3.5.5.2, 3.5.5.5 | cdf:CD630_28420 or lrs:PX52LOC_04805 | -
reduced ferredoxin:dinitrogen oxidoreductase (ATP-hydrolysing) | N2 + 16 H2O + 16 ATP + 8 Reducedferredoxin <-> H2 + 16 ADP + 16 Phosphate + 2 NH3 + 6 H+ + 8 Oxidizedferredoxin | cytosol | 1.18.6.1 | mzi:HWN40_01995 or metf:CFE53_03355 | -
Ferredoxin--Nitrite Reductase | Nitrite + 6 Reducedferredoxin + 7 H+ <-> NH3 + 6 Oxidizedferredoxin + 2 H2O | cytosol | 1.7.7.1 | cdf:CD630_24310 | -
ATP:carbamate phosphotransferase | Carbamate + ATP <-> ADP + Carbamoylphosphate | cytosol | 2.7.2.2 | haxi:HAALTHF_04080n or cdf:CD630_35910 or cdf:CD630_35900 or cdf:CD630_35880 or cdf:CD630_35890 | -
ethylnitronate:oxygen 2-oxidoreductase (nitrite-forming) | Ethylnitronate + O2 + H+ + FMNH2 <-> H2O + FMN + Acetaldehyde + Nitrite | cytosol | 1.13.12.16 | pdc:CDIF630_02349 or amij:EQM06_11510 | -
ammonium-hydroxide:NADP+ oxidoreductase | 3 NADH + 4 H+ + Nitrite -> NH4OH + H2O + 3 NAD | cytosol | 1.7.1.4 | fva:FV113G1_06790 or cbj:H04402_01403 or ctc:CTC_02521 or cad:Curi_c17840 | -